One subsystem of Path2Models BMID000000142556, a genome-scale metabolic model of Sulfolobus islandicus LAL14/1: 11 reactions and 31 genes.
The model assigns no subsystems; reactions are grouped by the KEGG pathway of their KEGG reaction, so a group may be only a fragment of its pathway. Arrows are two-way because the pipeline did not curate directions.

- CoA + acetoacetyl-CoA(4-) <-> 2 acetyl-CoA(4-) in the intracellular. Acetyl-CoA:acetyl-CoA C-acetyltransferase (EC 2.3.1.16, 2.3.1.9), encoded by SIL_RS00820 or SIL_RS01390 or SIL_RS03755 or SIL_RS03760 or SIL_RS11510 or SIL_RS12695. KEGG R00238.
- 3-oxopropanoate + L-glutamate <-> beta-alanine zwitterion + 2-oxoglutarate in the intracellular. beta-alanine:2-oxoglutarate aminotransferase (EC 2.6.1.19, 2.6.1.55), encoded by SIL_RS03240 or SIL_RS10095. KEGG R00908.
- 3-oxopropanoate + L-alanine zwitterion <-> beta-alanine zwitterion + pyruvate in the intracellular. L-Alanine:3-oxopropanoate aminotransferase (EC 2.6.1.18), encoded by SIL_RS03240 or SIL_RS10095. KEGG R00907.
- (2R,3S)-2-methylcitrate <-> (Z)-but-2-ene-1,2,3-tricarboxylate + H2O in the intracellular. 2-Hydroxybutane-1,2,3-tricarboxylate hydro-lyase (EC 4.2.1.79), encoded by SIL_RS12895. KEGG R04424.
- H(+) + AMP + propionyl-CoA(4-) <-> CoA + propanoyl-AMP(1-) in the intracellular. Propionyladenylate:CoA propionyltransferase (EC 6.2.1.1, 6.2.1.17), encoded by SIL_RS00165 or SIL_RS03625 or SIL_RS03745 or SIL_RS03795 or SIL_RS04530 or acs. KEGG R00926.
- H(+) + ATP + propionate <-> diphosphate(3-) + propanoyl-AMP(1-) in the intracellular. ATP:propanoate adenylyltransferase (EC 2.8.3.1, 6.2.1.1, 6.2.1.17), encoded by SIL_RS00165 or SIL_RS03625 or SIL_RS03745 or SIL_RS03795 or SIL_RS04530 or acs. KEGG R01354.
- 2 H(+) + CO(2) + 2 reduced ferredoxin + propionyl-CoA(4-) <-> CoA + 2-oxobutanoate + 2 oxidized ferredoxin in the intracellular. 2-oxobutanoate:ferredoxin 2-oxidoreductase (CoA-propanoylating) (EC 1.2.7.1, 1.2.7.2), encoded by SIL_RS01620 or SIL_RS01625 or SIL_RS01630 or SIL_RS01750 or SIL_RS01755 or SIL_RS01760 or SIL_RS01765 or SIL_RS12065 or SIL_RS12070 or SIL_RS12075 or porB. KEGG R01199.
- ADP + phosphate + succinyl-CoA(5-) <-> CoA + succinate(2-) + ATP in the intracellular. Succinate:CoA ligase (ADP-forming) (EC 6.2.1.4, 6.2.1.5), encoded by sucD or SIL_RS01330. KEGG R00405.
- H(+) + CoA + succinate(2-) + GTP <-> GDP(2-) + phosphate + succinyl-CoA(5-) in the intracellular. Succinate:CoA ligase (GDP-forming) (EC 6.2.1.4), encoded by sucD or SIL_RS01330. KEGG R00432.
- succinyl-CoA(5-) <-> (R)-methylmalonyl-CoA(5-) in the intracellular. (R)-Methylmalonyl-CoA CoA-carbonylmutase (EC 5.4.99.2), encoded by SIL_RS00375 or SIL_RS01030. KEGG R00833.
- (R)-methylmalonyl-CoA(5-) <-> (S)-methylmalonyl-CoA(5-) in the intracellular. Methylmalonyl-CoA epimerase (EC 5.1.99.1), encoded by mce. KEGG R02765.

Subsystem: Propanoate metabolism